Glutamate metabolism in Escherichia coli 2871950
Subsystem of AGORA2 Escherichia coli 2871950, a genome-scale metabolic model of Escherichia coli 2871950, version 2.01. It holds 12 reactions and 24 genes.

1. D-Glutamate hydro-lyase (cyclizing) (GLUHL)
   D-Glutamate <-> 5-Oxo-D-proline + H2O  (cytosol)
   Genes: EC2871950_RS14750

2. glutamate racemase (GLUR), EC 5.1.1.3
   D-Glutamate <-> L-glutamate  (cytosol)
   Genes: 1116032.3.4469.peg

3. 4-aminobutyrate transaminase (ABTAr), EC 2.6.1.19
   4-Aminobutanoate + 2-Oxoglutarate <-> L-glutamate + Succinic semialdehyde  (cytosol)
   Genes: EC2871950_RS07370 or EC2871950_RS15000

4. L-Alanine Transaminase (ALATA_L), EC 2.6.1.2
   2-Oxoglutarate + L-alanine <-> L-glutamate + Pyruvate  (cytosol)
   Genes: 1116032.3.2535.peg

5. ATP:L-glutamate 1-phosphotransferase (G1PT)
   ATP + L-glutamate + H+ <-> ADP + L-Glutamyl 1-phosphate  (cytosol)
   Genes: WP_000111269.1 or EC2871950_RS16390

6. Glutamine Synthetase (GLNS), EC 6.3.1.2
   ATP + L-glutamate + Ammonium -> ADP + L-glutamine + H+ + phosphate  (cytosol)
   Genes: 1116032.3.4365_18.peg

7. glutaminase (GLUN), EC 1.4.1.13, 1.4.7.1, 3.5.1.2, 3.5.1.38, 4.3.3.6, 6.3.4.2, 6.3.5.2, 6.3.5.4, 6.3.5.5
   L-glutamine + H2O -> L-glutamate + Ammonium  (cytosol)
   Genes: 1116032.3.1619.peg or 1116032.3.494.peg

8. Glutamate Decarboxylase (GLUDC), EC 4.1.1.15
   L-glutamate + H+ -> 4-Aminobutanoate + CO2  (cytosol)
   Genes: (WP_000358924.1 or EC2871950_RS08080 or EC2871950_RS19905) or (WP_001295380.1 or WP_000978651.1)

9. L-Glutamate:NADP+ oxidoreductase (transaminating) (GLUOX), EC 1.4.1.13
   2 L-glutamate + NADP+ <-> 2-Oxoglutarate + L-glutamine + H+ + NADPH  (cytosol)
   Genes: (EC2871950_RS18390 or EC2871950_RS14820) and (EC2871950_RS18385 or EC2871950_RS08245)

10. glutamate synthase (NADH2) (GLUSx), EC 1.4.1.13
   2-Oxoglutarate + L-glutamine + H+ + NADH -> 2 L-glutamate + NAD+  (cytosol)
   Genes: 1116032.3.2759_2.peg or 1116032.3.3185_2.peg or 1116032.3.3637_1.peg or 1116032.3.3638_2.peg

11. 1-pyrroline-5-carboxylate dehydrogenase (P5CD), EC 1.5.1.12
   1-Pyrroline-5-carboxylate + 2 H2O + NAD+ -> L-glutamate + H+ + NADH  (cytosol)
   Genes: EC2871950_RS05355

12. 1-pyrroline-5-carboxylate dehydrogenase (PUTA3), EC 1.5.1.12
   L-Glutamate 5-semialdehyde + H2O + NAD+ -> L-glutamate + 2 H+ + NADH  (cytosol)
   Genes: EC2871950_RS05355

Genes: EC2871950_RS07370, EC2871950_RS15000, 1116032.3.2535.peg, WP_000111269.1, EC2871950_RS16390, 1116032.3.4365_18.peg, WP_000358924.1, EC2871950_RS08080, EC2871950_RS19905, WP_001295380.1, WP_000978651.1, EC2871950_RS14750, 1116032.3.1619.peg, 1116032.3.494.peg, EC2871950_RS18390, EC2871950_RS14820, EC2871950_RS18385, EC2871950_RS08245, 1116032.3.4469.peg, 1116032.3.2759_2.peg, 1116032.3.3185_2.peg, 1116032.3.3637_1.peg, 1116032.3.3638_2.peg, EC2871950_RS05355